A KEGG organism pathway
Organism: Escherichia coli O83:H1 NRG 857C (AIEC) (Prokaryotes > Bacteria > Enterobacteria > Escherichia)
Derived from the reference map by orthology, which does not show that the pathway is active here.

Reaction sequence 1:
(1) Phosphoenolpyruvate + D-Erythrose 4-phosphate => 2-Dehydro-3-deoxy-D-arabino-heptonate 7-phosphate. Phosphoenolpyruvate + D-Erythrose 4-phosphate + H2O <=> 2-Dehydro-3-deoxy-D-arabino-heptonate 7-phosphate + Orthophosphate (R01826, EC 2.5.1.54). Catalysed by 3-deoxy-7-phosphoheptulonate synthase: NRG857_03335, NRG857_08540, NRG857_12920, NRG857_30017.
(2) 2-Dehydro-3-deoxy-D-arabino-heptonate 7-phosphate => 3-Dehydroquinate. 2-Dehydro-3-deoxy-D-arabino-heptonate 7-phosphate <=> 3-Dehydroquinate + Orthophosphate (R03083, EC 4.2.3.4). Catalysed by 3-dehydroquinate synthase: aroB (NRG857_16775).
(3) 3-Dehydroquinate <=> 3-Dehydroshikimate. 3-Dehydroquinate <=> 3-Dehydroshikimate + H2O (R03084, EC 4.2.1.10). Catalysed by 3-dehydroquinate dehydratase I: aroD (NRG857_08480).
(4) 3-Dehydroshikimate <=> Shikimate. Shikimate + NADP+ <=> 3-Dehydroshikimate + NADPH + H+ (R02413, EC 1.1.1.25, 1.1.1.282). Catalysed by shikimate dehydrogenase: aroE (NRG857_16255); quinate/shikimate dehydrogenase: NRG857_08475.
(5) Shikimate => Shikimate 3-phosphate. ATP + Shikimate <=> ADP + Shikimate 3-phosphate (R02412, EC 2.7.1.71). Catalysed by shikimate kinase: aroL (NRG857_01810), aroK (NRG857_16780).
(6) Shikimate 3-phosphate <=> 5-O-(1-Carboxyvinyl)-3-phosphoshikimate. Phosphoenolpyruvate + Shikimate 3-phosphate <=> Orthophosphate + 5-O-(1-Carboxyvinyl)-3-phosphoshikimate (R03460, EC 2.5.1.19). Catalysed by 3-phosphoshikimate 1-carboxyvinyltransferase: NRG857_04135.
(7) 5-O-(1-Carboxyvinyl)-3-phosphoshikimate => Chorismate. 5-O-(1-Carboxyvinyl)-3-phosphoshikimate <=> Chorismate + Orthophosphate (R01714, EC 4.2.3.5). Catalysed by chorismate synthase: NRG857_11795.

Reaction sequence 2:
(1) Chorismate => Anthranilate. Chorismate + Ammonia <=> Anthranilate + Pyruvate + H2O (R00985, EC 4.1.3.27). Catalysed by anthranilate synthase component I: NRG857_06490; anthranilate synthase/phosphoribosyltransferase: NRG857_06485. Alternatively: Chorismate + L-Glutamine <=> Anthranilate + Pyruvate + L-Glutamate (R00986, EC 4.1.3.27). Catalysed by anthranilate synthase component I: NRG857_06490; anthranilate synthase/phosphoribosyltransferase: NRG857_06485.
(2) Anthranilate <=> N-(5-Phospho-D-ribosyl)anthranilate. N-(5-Phospho-D-ribosyl)anthranilate + Diphosphate <=> Anthranilate + 5-Phospho-alpha-D-ribose 1-diphosphate (R01073, EC 2.4.2.18). Catalysed by anthranilate synthase/phosphoribosyltransferase: NRG857_06485.
(3) N-(5-Phospho-D-ribosyl)anthranilate <=> 1-(2-Carboxyphenylamino)-1-deoxy-D-ribulose 5-phosphate (R03509, EC 5.3.1.24). Catalysed by indole-3-glycerol phosphate synthase / phosphoribosylanthranilate isomerase: NRG857_06480.
(4) 1-(2-Carboxyphenylamino)-1-deoxy-D-ribulose 5-phosphate <=> Indoleglycerol phosphate. 1-(2-Carboxyphenylamino)-1-deoxy-D-ribulose 5-phosphate <=> Indoleglycerol phosphate + CO2 + H2O (R03508, EC 4.1.1.48). Catalysed by indole-3-glycerol phosphate synthase / phosphoribosylanthranilate isomerase: NRG857_06480.
(5) Indoleglycerol phosphate <=> L-Tryptophan. L-Serine + Indoleglycerol phosphate <=> L-Tryptophan + D-Glyceraldehyde 3-phosphate + H2O (R02722, EC 4.2.1.20). Catalysed by tryptophan synthase alpha chain: trpA (NRG857_06470); tryptophan synthase beta chain: NRG857_06475.

Reaction sequence 3:
(1) Chorismate <=> Prephenate (R01715, EC 5.4.99.5). Catalysed by chorismate mutase / prephenate dehydratase: pheA (NRG857_12910); chorismate mutase / prephenate dehydrogenase: tyrA (NRG857_12915).
(2) Prephenate => Phenylpyruvate. Prephenate <=> Phenylpyruvate + H2O + CO2 (R01373, EC 4.2.1.51). Catalysed by chorismate mutase / prephenate dehydratase: pheA.
(3) Phenylpyruvate <=> L-Phenylalanine. L-Phenylalanine + 2-Oxoglutarate <=> Phenylpyruvate + L-Glutamate (R00694, EC 2.6.1.1, 2.6.1.57, 2.6.1.9). Catalysed by aspartate aminotransferase: NRG857_04235; histidinol-phosphate aminotransferase: NRG857_10305; aromatic-amino-acid transaminase: NRG857_20250.

Reaction sequence 4:
(1) Chorismate <=> Prephenate. Reaction R01715 (pheA, tyrA), as in step 1 of reaction sequence 3.
(2) Prephenate <=> 3-(4-Hydroxyphenyl)pyruvate. Prephenate + NAD+ <=> 3-(4-Hydroxyphenyl)pyruvate + CO2 + NADH + H+ (R01728, EC 1.3.1.12). Catalysed by chorismate mutase / prephenate dehydrogenase: tyrA.
(3) 3-(4-Hydroxyphenyl)pyruvate <=> L-Tyrosine. L-Tyrosine + 2-Oxoglutarate <=> 3-(4-Hydroxyphenyl)pyruvate + L-Glutamate (R00734, EC 2.6.1.1, 2.6.1.57, 2.6.1.9). Catalysed by aspartate aminotransferase: NRG857_04235; histidinol-phosphate aminotransferase: NRG857_10305; aromatic-amino-acid transaminase: NRG857_20250.

Further reactions:
- Prephenate => L-Arogenate. Oxaloacetate + L-Arogenate <=> L-Aspartate + Prephenate (R01731, EC 2.6.1.57). Catalysed by aromatic-amino-acid transaminase: NRG857_20250.
- L-Arogenate => L-Phenylalanine. L-Arogenate <=> L-Phenylalanine + H2O + CO2 (R00691, EC 4.2.1.51). Catalysed by chorismate mutase / prephenate dehydratase: pheA.
- Shikimate <=> 3-Dehydroshikimate. Shikimate + NAD+ <=> 3-Dehydroshikimate + NADH + H+ (R06847, EC 1.1.1.282). Catalysed by quinate/shikimate dehydrogenase: NRG857_08475.
- Indoleglycerol phosphate <=> Indole. Indoleglycerol phosphate <=> Indole + D-Glyceraldehyde 3-phosphate (R02340, EC 4.2.1.20). Catalysed by tryptophan synthase alpha chain: trpA; tryptophan synthase beta chain: NRG857_06475.
- Indole => L-Tryptophan. L-Serine + Indole <=> L-Tryptophan + H2O (R00674, EC 4.2.1.20). Catalysed by tryptophan synthase alpha chain: trpA; tryptophan synthase beta chain: NRG857_06475.
- Quinate <=> 3-Dehydroquinate. Quinate + NAD+ <=> 3-Dehydroquinate + NADH + H+ (R01872, EC 1.1.1.282). Catalysed by quinate/shikimate dehydrogenase: NRG857_08475.
- Quinate <=> 3-Dehydroquinate. Quinate + NADP+ <=> 3-Dehydroquinate + NADPH + H+ (R06846, EC 1.1.1.282). Catalysed by quinate/shikimate dehydrogenase: NRG857_08475.

This pathway is Phenylalanine, tyrosine and tryptophan biosynthesis - Escherichia coli O83:H1 NRG 857C (AIEC).
KEGG pathway eln00400
Class: Metabolism > Amino acid metabolism

Modules complete in this genome:
- Shikimate pathway, phosphoenolpyruvate + erythrose-4P => chorismate (M00022)
- Tryptophan biosynthesis, chorismate => tryptophan (M00023)
- Phenylalanine biosynthesis, chorismate => phenylpyruvate => phenylalanine (M00024)
- Tyrosine biosynthesis, chorismate => HPP => tyrosine (M00025)
